One subsystem of lane122s000519_bin.1.s (franciscozorrilla/soil_auxo), a genome-scale metabolic model of an organism or community that the file does not name: 27 reactions and 23 genes.
The model file names no subsystems; reactions are grouped by the subsystem or pathway that their identifiers have in BiGG, VMH, KEGG or MetaCyc, so a group may be only a fragment of its pathway.

1. Tetrahydrodipicolinate acetyltransferase, EC 2.3.1.-, 2.3.1.89
   Acetyl-CoA + H2O + 2,3,4,5-Tetrahydrodipicolinate <=> N Acetyl L 2 amino 6 oxopimelate + CoA  (cytosol)
   Genes: NODE_11_length_99085_cov_9_720184_29
   Rhea 13085, 13086; KEGG R04364; MetaNetX MNXR95864

2. Acetyl L L diaminopimelate aminotransferase
   N Acetyl L 2 amino 6 oxopimelate + L-Glutamate => N6 Acetyl LL 2 6 diaminopimelate + 2-Oxoglutarate  (cytosol)
   Genes: NODE_11_length_99085_cov_9_720184_50
   MetaNetX MNXR95903

3. N6 acetyl LL 2 6 diaminoheptanedioate amidohydrolase
   N6 Acetyl LL 2 6 diaminopimelate + H2O <=> LL-2,6-Diaminoheptanedioate + Acetate  (cytosol)
   Genes: NODE_11_length_99085_cov_9_720184_28
   MetaNetX MNXR95477

4. Histidinol phosphate transaminase, EC 2.6.1.9
   L-Glutamate + 3-(Imidazol-4-yl)-2-oxopropyl phosphate <=> 2-Oxoglutarate + L-Histidinol phosphate  (cytosol)
   Genes: NODE_1_length_183356_cov_14_356817_41 or NODE_24_length_61802_cov_7_942859_4
   Rhea 23744, 23745; KEGG R03243; MetaNetX MNXR95852

5. Ornithine transaminase, EC 2.6.1.13
   2-Oxoglutarate + L Ornithine => L-Glutamate 5-semialdehyde + L-Glutamate  (cytosol)
   Genes: NODE_13_length_89433_cov_10_324410_76
   Rhea 25160, 25161; KEGG R00667; MetaNetX MNXR102220

6. Ornithine transacetylase, EC 2.3.1.35
   N2-Acetyl-L-ornithine + L-Glutamate <=> N-Acetyl-L-glutamate + L Ornithine  (cytosol)
   Genes: NODE_3_length_159787_cov_11_212385_145
   Rhea 15349, 15350; KEGG R02282; MetaNetX MNXR102221

7. Ornithine carbamoyltransferase, EC 2.1.3.3
   Carbamoyl phosphate + L Ornithine <=> L-Citrulline + H+ + Phosphate  (cytosol)
   Genes: NODE_3_length_159787_cov_11_212385_150
   Rhea 19513, 19514; KEGG R01398; MetaNetX MNXR102137

8. Arginase, EC 3.5.3.1
   L-Arginine + H2O => L Ornithine + Urea  (cytosol)
   Genes: NODE_76_length_7556_cov_4_786602_7
   Rhea 20569, 20570; KEGG R00551; MetaNetX MNXR95945

9. Dihydroxy acid dehydratase  2 3 dihydroxy 3 methylpentanoate
   (R)-2,3-Dihydroxy-3-methylpentanoate => R 2 Oxo 3 methylpentanoate + H2O  (cytosol)
   Genes: NODE_45_length_21157_cov_7_079649_8
   MetaNetX MNXR97360

10. Isoleucine dehydrogenase, EC 1.4.1.20, 1.4.1.9
   H2O + L-Isoleucine + NAD+ <=> R 2 Oxo 3 methylpentanoate + H+ + NADH + Ammonium  (cytosol)
   Genes: NODE_18_length_76283_cov_9_724261_61
   MetaNetX MNXR100816

11. 2 3 diketo 5 methylthiopentyl 1 phosphate enolase, EC 3.1.3.77, 5.3.2.5
   2,3-diketo-5-methylthio-1-phosphopentane <=> 2 hydroxy 3 keto 5 methylthiopentenyl 1 phosphate + H+  (cytosol)
   Genes: NODE_17_length_76559_cov_6_851351_36
   Rhea 18769, 18770; KEGG R07393; MetaNetX MNXR125982

12. 2 hydroxy 3 keto 5 methylthiopentenyl 1 phosphate phophatase
   2 hydroxy 3 keto 5 methylthiopentenyl 1 phosphate + H2O => 1 2 dihydroxy 3 keto 5 methylthiopentene + H+ + Phosphate  (cytosol)
   Genes: NODE_17_length_76559_cov_6_851351_35
   MetaNetX MNXR100653

13. Gamma glutamyltransferase, EC 3.4.19.13
   Reduced glutathione + H2O <=> Cys Gly + L-Glutamate  (extracellular space)
   Genes: NODE_45_length_21157_cov_7_079649_5
   Rhea 28807, 28808; KEGG R00494; MetaNetX MNXR100136

14. 3 hydroxyisobutyryl CoA hydrolase, EC 3.1.2.4
   H2O + S 3 Hydroxyisobutyryl CoA C25H38N7O18P3S => 3-Hydroxy-2-methylpropanoate + CoA + 2 H+  (cytosol)
   MetaNetX MNXR137943

15. 3 hydroxyisobutyrate dehydrogenase
   3-Hydroxy-2-methylpropanoate + NAD+ => 2-Methyl-3-oxopropanoate + H+ + NADH  (cytosol)
   MetaNetX MNXR100632

16. Imidazole glycerol 3 phosphate synthase, EC 2.4.2.-, 4.1.3.-
   L-Glutamine + 5-[(5-phospho-1-deoxyribulos-1-ylamino)methylideneamino]-1-(5-phosphoribosyl)imidazole-4-carboxamide => 5-Amino-1-(5-Phospho-D-ribosyl)imidazole-4-carboxamide + D-erythro-1-(Imidazol-4-yl)glycerol 3-phosphate + L-Glutamate + H+  (cytosol)
   Genes: NODE_1_length_183356_cov_14_356817_43
   Rhea 24793, 24794; KEGG R04558; MetaNetX MNXR100811

17. Imidazoleglycerol phosphate dehydratase, EC 4.2.1.19
   D-erythro-1-(Imidazol-4-yl)glycerol 3-phosphate => H2O + 3-(Imidazol-4-yl)-2-oxopropyl phosphate  (cytosol)
   Genes: NODE_1_length_183356_cov_14_356817_40
   Rhea 11040, 11041; KEGG R03457; MetaNetX MNXR100813

18. Methylmalonate semialdehyde dehydrogenase  acylating
   CoA + S Methylmalonate semialdehyde + NAD+ => CO2 + NADH + Propanoyl-CoA  (cytosol)
   Genes: NODE_43_length_22545_cov_6_037208_9
   MetaNetX MNXR101667

19. Phosphoribosyl AMP cyclohydrolase, EC 3.5.4.19
   H2O + 1-(5-Phosphoribosyl)-AMP => 1-(5-Phosphoribosyl)-5-[(5-phosphoribosylamino)methylideneamino]imidazole-4-carboxamide  (cytosol)
   Genes: NODE_1_length_183356_cov_14_356817_44
   Rhea 20049, 20050; KEGG R04037; MetaNetX MNXR103154

20. 5 deoxyribos 5 ylhomocysteinase, EC 4.4.1.21
   H2O + S-Ribosyl-L-homocysteine => L-Homocysteine + D-Ribose  (cytosol)
   MetaNetX MNXR104027

21. O succinylhomoserine lyase  methanethiol, EC 4.2.99.9
   Methanethiol + O-Succinyl-L-homoserine => H+ + L-Methionine + Succinate  (cytosol)
   Genes: NODE_3_length_159787_cov_11_212385_30
   MetaNetX MNXR104383

22. L methionine R oxide  H2O2
   Hydrogen peroxide + L-Methionine => H2O + L methionine R oxide  (cytosol)
   Genes: NODE_2_length_173487_cov_14_624191_82
   MetaNetX MNXR101486

23. L methionine R oxide reductase  trdrd
   L methionine R oxide + Reduced thioredoxin => H2O + L-Methionine + Oxidized thioredoxin  (cytosol)
   Genes: NODE_2_length_173487_cov_14_624191_82
   MetaNetX MNXR101485

24. L methionine S oxide reductase  H2O2
   Hydrogen peroxide + L-Methionine => H2O + L Methionine S oxide  (cytosol)
   Genes: NODE_17_length_76559_cov_6_851351_64
   MetaNetX MNXR101479

25. L methionine S oxide reductase  trdrd, EC 1.8.4.13, 1.8.4.14
   L Methionine S oxide + Reduced thioredoxin => H2O + L-Methionine + Oxidized thioredoxin  (cytosol)
   Genes: NODE_17_length_76559_cov_6_851351_64
   KEGG R02025; MetaNetX MNXR101484

26. Tryptophanase  L cysteine, EC 4.4.1.1, 4.4.1.28, 4.4.1.8
   L-Cysteine + H2O => Hydrogen sulfide + Ammonium + Pyruvate  (cytosol)
   Genes: NODE_4_length_158878_cov_9_712313_31
   Rhea 24931, 24932; KEGG R00782; MetaNetX MNXR96994

27. 2 keto 4 methylthiobutyrate transamination
   2-keto-4-methylthiobutyrate + L-Aspartate => L-Methionine + Oxaloacetate  (cytosol)
   Genes: NODE_17_length_76559_cov_6_851351_37
   MetaNetX MNXR105129

Subsystem: Amino acids and related molecules